Metabolic pathways - Acidianus manzaensis (part 5 of 5)
KEGG pathway aman01100
Organism: Acidianus manzaensis (Prokaryotes > Archaea > Thermoproteota > Acidianus)
Projected from a reference pathway through KEGG orthologs, so not all of it need apply to this organism.

Further reactions
  (S)-3-Methyl-2-oxopentanoic acid <=> (S)-2-Methylbutanoyl-CoA. (S)-3-Methyl-2-oxopentanoic acid + CoA + 2 Oxidized ferredoxin <=> (S)-2-Methylbutanoyl-CoA + CO2 + 2 Reduced ferredoxin + H+ (R08567, EC 1.2.7.7). Catalysed by 2-oxoisovalerate ferredoxin oxidoreductase alpha subunit: B6F84_13225.
  D-Fructose 1-phosphate <=> Glycerone phosphate. D-Fructose 1-phosphate <=> Glycerone phosphate + D-Glyceraldehyde (R02568, EC 4.1.2.13). Catalysed by fructose 1,6-bisphosphate aldolase/phosphatase: B6F84_07420; fructose-bisphosphate aldolase, class I: B6F84_09450.
  alpha-D-Glucose <=> beta-D-Glucose (R01602, EC 5.1.3.3). Catalysed by aldose 1-epimerase: B6F84_12415.
  alpha-D-Glucose <=> Dextrin. Dextrin + H2O <=> D-Glucose + Dextrin (R01791, EC 3.2.1.3). Catalysed by glucoamylase: B6F84_08550, B6F84_12075.
  Cytidine <=> Uridine. Cytidine + H2O <=> Uridine + Ammonia (R01878, EC 3.5.4.5). Catalysed by cytidine deaminase: B6F84_07225.
  Uracil <=> Cytosine. Cytosine + H2O <=> Uracil + Ammonia (R00974, EC 3.5.4.1). Catalysed by cytosine/creatinine deaminase: B6F84_04595, B6F84_04690, B6F84_04695, B6F84_04750.
  CDP <=> CMP. ATP + CMP <=> ADP + CDP (R00512, EC 2.7.4.25). Catalysed by CMP/dCMP kinase: B6F84_07855.
  dCTP <=> dUTP. dCTP + H2O <=> dUTP + Ammonia (R02325, EC 3.5.4.13). Catalysed by dCTP deaminase: B6F84_03410, B6F84_08040.
  dUDP <=> dUMP. ATP + dUMP <=> ADP + dUDP (R02098, EC 2.7.4.9). Catalysed by dTMP kinase: B6F84_05950, B6F84_05955, B6F84_06325.
  L-Serine <=> 5,10-Methylenetetrahydromethanopterin. L-Serine + 5,6,7,8-Tetrahydromethanopterin <=> 5,10-Methylenetetrahydromethanopterin + Glycine + H2O (R09099, EC 2.1.2.1). Catalysed by glycine hydroxymethyltransferase: B6F84_10970.
  Heme <=> Heme O. Heme + H2O + trans,trans-Farnesyl diphosphate <=> Heme O + Diphosphate (R07411, EC 2.5.1.141). Catalysed by heme o synthase: B6F84_09535.
  Hydroxyproline <=> L-1-Pyrroline-3-hydroxy-5-carboxylate. Hydroxyproline + NAD+ <=> L-1-Pyrroline-3-hydroxy-5-carboxylate + NADH + H+ (R03291, EC 1.5.1.2). Catalysed by pyrroline-5-carboxylate reductase: B6F84_05935.
  Hydroxyproline <=> L-1-Pyrroline-3-hydroxy-5-carboxylate. Hydroxyproline + NADP+ <=> L-1-Pyrroline-3-hydroxy-5-carboxylate + NADPH + H+ (R03293, EC 1.5.1.2). Catalysed by pyrroline-5-carboxylate reductase: B6F84_05935.
  alpha-D-Ribose 1-phosphate <=> D-Ribose 5-phosphate (R01057, EC 5.4.2.2). Catalysed by phosphomannomutase / phosphoglucomutase: B6F84_07955.
  UMP <=> Uracil. UMP + Diphosphate <=> Uracil + 5-Phospho-alpha-D-ribose 1-diphosphate (R00966, EC 2.4.2.9). Catalysed by uracil phosphoribosyltransferase: B6F84_07220.
  Riboflavin <=> FMN. CTP + Riboflavin <=> CDP + FMN (R08574, EC 2.7.1.161). Catalysed by riboflavin kinase, archaea type: B6F84_11470.
  Thiamin diphosphate <=> Thiamin triphosphate. Thiamin diphosphate + ADP <=> Thiamin triphosphate + AMP (R11319, EC 2.7.4.3). Catalysed by adenylate kinase: B6F84_07845.
  Inositol 1-phosphate <=> myo-Inositol. Inositol 1-phosphate + H2O <=> myo-Inositol + Orthophosphate (R01185, EC 3.1.3.25). Catalysed by myo-inositol-1(or 4)-monophosphatase: B6F84_03050.
  Menaquinone <=> Menaquinol. Menaquinone + H+ + NADH <=> Menaquinol + NAD+ (R02964, EC 1.6.5.2). Catalysed by NAD(P)H dehydrogenase (quinone): B6F84_12705.
  2-Polyprenyl-6-methoxy-1,4-benzoquinone <=> 2-Polyprenyl-3-methyl-6-methoxy-1,4-benzoquinone. 2-Polyprenyl-6-methoxy-1,4-benzoquinone + S-Adenosyl-L-methionine <=> 2-Polyprenyl-3-methyl-6-methoxy-1,4-benzoquinone + S-Adenosyl-L-homocysteine (R08774). Catalysed by demethylmenaquinone methyltransferase / 2-methoxy-6-polyprenyl-1,4-benzoquinol methylase: B6F84_04165, B6F84_04260.
  Links Ubiquinol and Ubiquinone. 2 Ubiquinol + Oxygen + 4 H+ <=> 2 Ubiquinone + 2 H2O + 4 H+ (R11325, EC 7.1.1.7). Catalysed by cytochrome bd ubiquinol oxidase subunit I: B6F84_13320.
  Sucrose <=> D-Glucose + D-Fructose. Sucrose + H2O <=> D-Fructose + D-Glucose (R00801, EC 3.2.1.20). Catalysed by alpha-glucosidase: B6F84_05110.
  D-Glucose + ADP-glucose <=> alpha,alpha-Trehalose. ADP-glucose + D-Glucose <=> alpha,alpha-Trehalose + ADP (R08946, EC 2.4.1.245). Catalysed by trehalose synthase: B6F84_02180.
  alpha,alpha-Trehalose <=> D-Glucose. alpha,alpha-Trehalose + H2O <=> 2 D-Glucose (R00010, EC 3.2.1.28). Catalysed by alpha,alpha-trehalase: B6F84_03560.
  UDP-glucose <=> alpha,alpha-Trehalose. UDP-glucose + D-Glucose <=> alpha,alpha-Trehalose + UDP (R11306, EC 2.4.1.245). Catalysed by trehalose synthase: B6F84_02180.
  O-Succinyl-L-homoserine <=> 2-Oxobutanoate. O-Succinyl-L-homoserine + H2O <=> 2-Oxobutanoate + Succinate + Ammonia (R00999, EC 2.5.1.48). Catalysed by cystathionine gamma-synthase: B6F84_03270.
  O-Succinyl-L-homoserine <=> L-Homocysteine. O-Succinyl-L-homoserine + Hydrogen sulfide <=> L-Homocysteine + Succinate (R01288, EC 2.5.1.48). Catalysed by cystathionine gamma-synthase: B6F84_03270.
  Adenosyl cobyrinate hexaamide <=> Adenosyl cobinamide. Adenosyl cobyrinate hexaamide + (R)-1-Aminopropan-2-ol <=> Adenosyl cobinamide + H2O (R05226, EC 3.5.1.90). Catalysed by adenosylcobinamide hydrolase: B6F84_09305.
  Phenylacetyl-CoA <=> Phenylacetic acid. Phenylacetyl-CoA + H2O <=> Phenylacetic acid + CoA (R09840, EC 3.1.2.-). Catalysed by acyl-CoA thioesterase: B6F84_00860.
  3-Oxoadipate <=> 2-Maleylacetate. 3-Oxoadipate + NAD+ <=> 2-Maleylacetate + NADH + H+ (R02988, EC 1.3.1.32). Catalysed by maleylacetate reductase: B6F84_05205.
  3-Oxoadipate <=> 2-Maleylacetate. 3-Oxoadipate + NADP+ <=> 2-Maleylacetate + NADPH + H+ (R02989, EC 1.3.1.32). Catalysed by maleylacetate reductase: B6F84_05205.
  Nicotinate D-ribonucleotide <=> Nicotinate. Nicotinate D-ribonucleotide + Diphosphate + ADP + Orthophosphate <=> Nicotinate + 5-Phospho-alpha-D-ribose 1-diphosphate + ATP + H2O + H+ (R01724, EC 6.3.4.21). Catalysed by nicotinate phosphoribosyltransferase: B6F84_10855.
  NAD+ <=> NADP+. ATP + NAD+ <=> ADP + NADP+ (R00104, EC 2.7.1.23). Catalysed by NAD+ kinase: B6F84_02625.
  NAD+ <=> Nicotinamide. NAD+ + Histone N6-acetyl-L-lysine + H2O <=> Nicotinamide + Histone-L-lysine + O-Acetyl-ADP-ribose + H+ (R10633, EC 2.3.1.286). Catalysed by NAD-dependent protein deacetylase/lipoamidase: B6F84_03760.
  NAD+ <=> Nicotinamide. NAD+ + Protein N6-acetyl-L-lysine + H2O <=> Nicotinamide + Protein lysine + O-Acetyl-ADP-ribose + H+ (R10634, EC 2.3.1.286). Catalysed by NAD-dependent protein deacetylase/lipoamidase: B6F84_03760.
  dGDP <=> dGTP. dGTP + Pyruvate <=> dGDP + Phosphoenolpyruvate (R01858, EC 2.7.1.40). Catalysed by pyruvate kinase: B6F84_02790, B6F84_05190.
  dCDP <=> dCMP. ATP + dCMP <=> ADP + dCDP (R01665, EC 2.7.4.25). Catalysed by CMP/dCMP kinase: B6F84_07855.
  4-Methyl-2-oxopentanoate <=> 3-Methylbutanoyl-CoA. 4-Methyl-2-oxopentanoate + CoA + 2 Oxidized ferredoxin <=> 3-Methylbutanoyl-CoA + CO2 + 2 Reduced ferredoxin + H+ (R08566, EC 1.2.7.7). Catalysed by 2-oxoisovalerate ferredoxin oxidoreductase alpha subunit: B6F84_13225.
  Formate <=> CO2. Formate + NAD+ <=> H+ + CO2 + NADH (R00519, EC 1.17.1.9). Catalysed by formate dehydrogenase major subunit: B6F84_03955.
  L-Citrulline <=> L-Arginine. L-Arginine + H2O <=> L-Citrulline + Ammonia (R00552, EC 3.5.3.6). Catalysed by arginine deiminase: B6F84_04580, B6F84_11810.
  Indole <=> L-Tryptophan. L-Serine + Indole <=> L-Tryptophan + H2O (R00674, EC 4.2.1.20). Catalysed by tryptophan synthase alpha chain: B6F84_11220; tryptophan synthase beta chain: B6F84_05720, B6F84_11225.
  D-Glucono-1,5-lactone <=> D-Glucose. D-Glucose + NADP+ <=> D-Glucono-1,5-lactone + NADPH + H+ (R07147, EC 1.1.1.359). Catalysed by aldose 1-dehydrogenase [NAD(P)+]: B6F84_01630, B6F84_05020.
  Thiamine <=> 5-(2-Hydroxyethyl)-4-methylthiazole + 4-Amino-5-hydroxymethyl-2-methylpyrimidine. Thiamine + H2O <=> 4-Amino-5-hydroxymethyl-2-methylpyrimidine + 5-(2-Hydroxyethyl)-4-methylthiazole + H+ (R02133, EC 3.5.99.2). Catalysed by thiaminase (transcriptional activator TenA): B6F84_01735, B6F84_02235.
  4-Amino-5-aminomethyl-2-methylpyrimidine <=> 4-Amino-5-hydroxymethyl-2-methylpyrimidine. 4-Amino-5-aminomethyl-2-methylpyrimidine + H2O <=> 4-Amino-5-hydroxymethyl-2-methylpyrimidine + Ammonia (R09993, EC 3.5.99.2). Catalysed by thiaminase (transcriptional activator TenA): B6F84_01735, B6F84_02235.
  Toluene <=> 4-Cresol. Toluene + NADH + H+ + Oxygen <=> 4-Cresol + NAD+ + H2O (R05666, EC 1.14.13.236). Catalysed by toluene monooxygenase system protein A: B6F84_00770, B6F84_00810; toluene monooxygenase system ferredoxin subunit: B6F84_00800; toluene monooxygenase system protein D: B6F84_00795; toluene monooxygenase system protein E: B6F84_00790.
  3-Oxopimeloyl-CoA <=> Glutaryl-CoA. 3-Oxopimeloyl-CoA + CoA <=> Glutaryl-CoA + Acetyl-CoA (R05586, EC 2.3.1.16). Catalysed by acetyl-CoA acyltransferase: B6F84_05450.
  Biotin <=> Biotinyl-5'-AMP. ATP + Biotin <=> Diphosphate + Biotinyl-5'-AMP (R01074, EC 6.3.4.15). Catalysed by BirA family transcriptional regulator, biotin operon repressor / biotin---[acetyl-CoA-carboxylase] ligase: B6F84_06390.
  Biotinyl-5'-AMP <=> Holo-[carboxylase]. Biotinyl-5'-AMP + Apo-[carboxylase] <=> AMP + Holo-[carboxylase] (R05145, EC 6.3.4.15). Catalysed by BirA family transcriptional regulator, biotin operon repressor / biotin---[acetyl-CoA-carboxylase] ligase: B6F84_06390.
  Urea <=> HCO3-. Urea + 2 H2O <=> HCO3- + 2 Ammonia (R13420, EC 3.5.1.5). Catalysed by urease subunit alpha: B6F84_04790; urease subunit gamma/beta: B6F84_04795.
  HCO3- <=> CO2. HCO3- + H+ <=> CO2 + H2O (R10092, EC 4.2.1.1). Catalysed by carbonic anhydrase: B6F84_09205; carbonic anhydrase: B6F84_10765.
  Starch <=> alpha-D-Glucose. Starch + H2O <=> D-Glucose + Starch (R01790, EC 3.2.1.3). Catalysed by glucoamylase: B6F84_08550, B6F84_12075.
  Starch <=> Dextrin. Starch <=> Dextrin + Maltose (R02112, EC 3.2.1.1). Catalysed by alpha-amylase: B6F84_02755.
  Maltodextrin <=> Maltose. Maltodextrin + H2O <=> Maltose (R11262, EC 3.2.1.1). Catalysed by alpha-amylase: B6F84_02755.
  Maltose <=> D-Glucose. Maltose + H2O <=> 2 D-Glucose (R00028, EC 3.2.1.20). Catalysed by alpha-glucosidase: B6F84_05110.
  S-Adenosyl-L-homocysteine <=> S-Inosyl-L-homocysteine. S-Adenosyl-L-homocysteine + H2O <=> S-Inosyl-L-homocysteine + Ammonia (R00193, EC 3.5.4.28). Catalysed by 5-methylthioadenosine/S-adenosylhomocysteine deaminase: B6F84_06470.
  4a-Hydroxytetrahydrobiopterin <=> Dihydrobiopterin. 4a-Hydroxytetrahydrobiopterin <=> Dihydrobiopterin + H2O (R04734, EC 4.2.1.96). Catalysed by 4a-hydroxytetrahydrobiopterin dehydratase: B6F84_02315.
  (2R)-3-Sulfolactate <=> Pyruvate. (2R)-3-Sulfolactate <=> Pyruvate + HSO3- (R07633, EC 4.4.1.24). Catalysed by (2R)-sulfolactate sulfo-lyase subunit alpha: B6F84_05005; (2R)-sulfolactate sulfo-lyase subunit beta: B6F84_05000.
  N-Acylsphingosine <=> Glucosylceramide. Glucosylceramide + H2O <=> D-Glucose + N-Acylsphingosine (R01498, EC 3.2.1.45). Catalysed by non-lysosomal glucosylceramidase: B6F84_05115.
  Reduced FMN <=> Dimethylbenzimidazole. Reduced FMN + Oxygen <=> Dimethylbenzimidazole + D-Erythrose 4-phosphate + H2O (R09083, EC 1.13.11.79). Catalysed by 5,6-dimethylbenzimidazole synthase: B6F84_01685.
  Reduced FMN <=> Prenylated FMNH2. Dimethylallyl phosphate + Reduced FMN <=> Prenylated FMNH2 + Orthophosphate (R11225, EC 2.5.1.129). Catalysed by flavin prenyltransferase: B6F84_06885.
  Molybdoenzyme molybdenum cofactor <=> Guanylyl molybdenum cofactor. Molybdoenzyme molybdenum cofactor + GTP <=> Guanylyl molybdenum cofactor + Diphosphate (R11581, EC 2.7.7.77). Catalysed by molybdenum cofactor guanylyltransferase: B6F84_06455.
  Molybdoenzyme molybdenum cofactor <=> Cytidylyl molybdenum cofactor. Molybdoenzyme molybdenum cofactor + CTP <=> Cytidylyl molybdenum cofactor + Diphosphate (R11582, EC 2.7.7.76). Catalysed by molybdenum cofactor cytidylyltransferase: B6F84_02990.
  Propanoate <=> Propanoyl-CoA. ATP + Propanoate + CoA <=> ADP + Orthophosphate + Propanoyl-CoA (R00920, EC 6.2.1.13). Catalysed by acetate---CoA ligase (ADP-forming): B6F84_01610.
  Propanoate <=> Propanoyl-CoA. ATP + Propanoate + CoA <=> AMP + Diphosphate + Propanoyl-CoA (R00925, EC 6.2.1.1). Catalysed by acetyl-CoA synthetase: B6F84_00885, B6F84_00915, B6F84_01030, B6F84_04950, B6F84_05535, B6F84_09095, B6F84_12240, B6F84_13700.
  myo-Inositol 4-phosphate <=> myo-Inositol. myo-Inositol 4-phosphate + H2O <=> myo-Inositol + Orthophosphate (R01186, EC 3.1.3.25). Catalysed by myo-inositol-1(or 4)-monophosphatase: B6F84_03050.
  3,4-Dihydroxymandelaldehyde <=> 3,4-Dihydroxyphenylethyleneglycol. 3,4-Dihydroxyphenylethyleneglycol + NAD+ <=> 3,4-Dihydroxymandelaldehyde + NADH + H+ (R04880, EC 1.1.1.1). Catalysed by alcohol dehydrogenase, propanol-preferring: B6F84_00515, B6F84_00780.
  Creatinine <=> Creatine. Creatinine + H2O <=> Creatine (R01884, EC 3.5.2.10). Catalysed by creatinine amidohydrolase: B6F84_05885.
  Creatinine <=> N-Methylhydantoin. Creatinine + H2O <=> N-Methylhydantoin + Ammonia (R02922, EC 3.5.4.21). Catalysed by cytosine/creatinine deaminase: B6F84_04595, B6F84_04690, B6F84_04695, B6F84_04750.
  N-Methylhydantoin <=> N-Carbamoylsarcosine. ATP + N-Methylhydantoin + 2 H2O <=> ADP + Orthophosphate + N-Carbamoylsarcosine (R03187, EC 3.5.2.14). Catalysed by N-methylhydantoinase A: B6F84_12215, B6F84_13580; N-methylhydantoinase B: B6F84_12220, B6F84_13585.
  L-Glutamate 5-semialdehyde <=> L-Glutamate. L-Glutamate 5-semialdehyde + NAD+ + H2O <=> L-Glutamate + NADH + H+ (R00245, EC 1.2.1.88). Catalysed by 1-pyrroline-5-carboxylate dehydrogenase: B6F84_03995.
  Lactose <=> alpha-D-Glucose + D-Galactose. Lactose + H2O <=> alpha-D-Glucose + D-Galactose (R01678, EC 3.2.1.23). Catalysed by beta-galactosidase: B6F84_03570, B6F84_04960.
  sn-Glycerol 3-phosphate <=> Glycerone phosphate. sn-Glycerol 3-phosphate + FAD <=> Glycerone phosphate + FADH2 (R00848, EC 1.1.5.3). Catalysed by glycerol-3-phosphate dehydrogenase subunit C: B6F84_01270.
  [Glycine cleavage system H]-N6-octanoyl-L-lysine <=> Dihydrolipoylprotein (R12691). Catalysed by lipoyl synthase: B6F84_12645, B6F84_12925; lipoyl synthase: B6F84_12650, B6F84_12930.
  N-Acetyl-D-glucosamine 6-phosphate <=> D-Glucosamine 6-phosphate. N-Acetyl-D-glucosamine 6-phosphate + H2O <=> D-Glucosamine 6-phosphate + Acetate (R02059, EC 3.5.1.25). Catalysed by N-acetylglucosamine-6-phosphate deacetylase: B6F84_05120.
  D-Glucose 6-phosphate <=> D-Fructose 6-phosphate (R00771, EC 5.3.1.9). Catalysed by glucose/mannose-6-phosphate isomerase: B6F84_06125.
  D-Glucose 6-phosphate <=> 1D-myo-Inositol 3-phosphate (R07324, EC 5.5.1.4). Catalysed by myo-inositol-1-phosphate synthase: B6F84_10035, B6F84_11235.
  Lactosylceramide <=> Glucosylceramide. Lactosylceramide + H2O <=> Glucosylceramide + D-Galactose (R03355, EC 3.2.1.23). Catalysed by beta-galactosidase: B6F84_03570, B6F84_04960.
  Glutathione <=> Cys-Gly. Glutathione + H2O <=> Cys-Gly + L-Glutamate (R00494, EC 3.4.19.13). Catalysed by gamma-glutamyltranspeptidase / glutathione hydrolase: B6F84_09470.
  Cys-Gly <=> Glycine + L-Cysteine. Cys-Gly + H2O <=> L-Cysteine + Glycine (R00899, EC 3.4.11.2). Catalysed by aminopeptidase N: B6F84_01455.
  Glutathione <=> (5-L-Glutamyl)-L-amino acid. Glutathione + L-Amino acid <=> Cys-Gly + (5-L-Glutamyl)-L-amino acid (R01262, EC 2.3.2.2). Catalysed by gamma-glutamyltranspeptidase / glutathione hydrolase: B6F84_09470.
  R-S-Glutathione <=> R-S-Cysteinylglycine. R-S-Glutathione + H2O <=> R-S-Cysteinylglycine + L-Glutamate (R03916, EC 2.3.2.2). Catalysed by gamma-glutamyltranspeptidase / glutathione hydrolase: B6F84_09470.
  R-S-Cysteinylglycine <=> S-Substituted L-cysteine. R-S-Cysteinylglycine + H2O <=> S-Substituted L-cysteine + Glycine (R04951, EC 3.4.11.2). Catalysed by aminopeptidase N: B6F84_01455.
  L-Fuculose 1-phosphate <=> Glycerone phosphate. L-Fuculose 1-phosphate <=> Glycerone phosphate + (S)-Lactaldehyde (R02262, EC 4.1.2.17). Catalysed by L-fuculose-phosphate aldolase: B6F84_04395.
  L-Asparagine <=> L-Aspartate. L-Asparagine + H2O <=> L-Aspartate + Ammonia (R00485, EC 3.5.1.1). Catalysed by L-asparaginase / beta-aspartyl-peptidase: B6F84_03350.
  ITP <=> IDP. ITP + H2O <=> IDP + Orthophosphate (R00719, EC 3.6.1.73). Catalysed by inosine/xanthosine triphosphatase: B6F84_02560.
  ITP <=> IMP. ITP + H2O <=> IMP + Diphosphate (R00720, EC 3.6.1.66). Catalysed by XTP/dITP diphosphohydrolase: B6F84_06920.
  ITP <=> IDP. ATP + IDP <=> ADP + ITP (R00722, EC 2.7.4.6). Catalysed by nucleoside-diphosphate kinase: B6F84_07205.
  Ethanol <=> Acetaldehyde. Ethanol + NAD+ <=> Acetaldehyde + NADH + H+ (R00754, EC 1.1.1.1). Catalysed by alcohol dehydrogenase, propanol-preferring: B6F84_00515, B6F84_00780.
  D-Sorbitol <=> D-Fructose. D-Sorbitol + NAD+ <=> D-Fructose + NADH + H+ (R00875, EC 1.1.1.14). Catalysed by L-iditol 2-dehydrogenase: B6F84_05815, B6F84_09405.
  Dolichyl phosphate D-mannose <=> GDP-mannose + Dolichyl phosphate. GDP-mannose + Dolichyl phosphate <=> GDP + Dolichyl phosphate D-mannose (R01009, EC 2.4.1.83). Catalysed by dolichol-phosphate mannosyltransferase: B6F84_09385.
  D-Ribose <=> D-Ribose 5-phosphate. ATP + D-Ribose <=> ADP + D-Ribose 5-phosphate (R01051, EC 2.7.1.15). Catalysed by ribokinase: B6F84_02910, B6F84_09340.
  ADP-ribose <=> D-Ribose 5-phosphate. ADP-ribose + H2O <=> AMP + D-Ribose 5-phosphate (R01054, EC 3.6.1.13, 3.6.1.-). Catalysed by ADP-ribose diphosphatase: B6F84_02410.
  5-Methylcytosine <=> Thymine. 5-Methylcytosine + H2O <=> Thymine + Ammonia (R01411, EC 3.5.4.1). Catalysed by cytosine/creatinine deaminase: B6F84_04595, B6F84_04690, B6F84_04695, B6F84_04750.
  D-Arabinono-1,4-lactone <=> D-Arabinose. D-Arabinose + NADP+ <=> D-Arabinono-1,4-lactone + NADPH + H+ (R01575, EC 1.1.1.427). Catalysed by D-arabinose 1-dehydrogenase (NADP+): B6F84_05670.
  2-Dehydro-3-deoxy-D-xylonate <=> 2,5-Dioxopentanoate. 2-Dehydro-3-deoxy-D-xylonate <=> 2,5-Dioxopentanoate + H2O (R09186, EC 4.2.1.141). Catalysed by 2-dehydro-3-deoxy-D-arabinonate dehydratase: B6F84_00720.
  Cob(I)alamin <=> Cobamide coenzyme. ATP + Cob(I)alamin <=> Triphosphate + Cobamide coenzyme (R01492, EC 2.5.1.17). Catalysed by cob(I)alamin adenosyltransferase: B6F84_09855, B6F84_10735.
  (R)-S-Lactoylglutathione <=> (R)-Lactate. (R)-S-Lactoylglutathione + H2O <=> Glutathione + (R)-Lactate (R01736, EC 3.1.2.6). Catalysed by hydroxyacylglutathione hydrolase: B6F84_05630, B6F84_12130.
  O-Acetyl-L-homoserine <=> L-Homocysteine. O-Acetyl-L-homoserine + Thiosulfate + Thioredoxin + H+ <=> L-Homocysteine + Sulfite + Thioredoxin disulfide + Acetate (R02026). Catalysed by cystathionine gamma-synthase: B6F84_03270.
  (S)-Lactaldehyde <=> (S)-Lactate. (S)-Lactaldehyde + NAD+ + H2O <=> (S)-Lactate + NADH + H+ (R01446, EC 1.2.1.22). Catalysed by lactaldehyde dehydrogenase / glycolaldehyde dehydrogenase: B6F84_12265.
  Nicotinamide D-ribonucleotide <=> NAD+. ATP + Nicotinamide D-ribonucleotide <=> Diphosphate + NAD+ (R00137, EC 2.7.7.1). Catalysed by nicotinamide-nucleotide adenylyltransferase: B6F84_05410, B6F84_07335.
  L-Rhamnonate <=> 2-Dehydro-3-deoxy-L-rhamnonate. L-Rhamnonate <=> 2-Dehydro-3-deoxy-L-rhamnonate + H2O (R03774, EC 4.2.1.90). Catalysed by L-rhamnonate dehydratase: B6F84_05680.
  Deoxycytidine <=> Deoxyuridine. Deoxycytidine + H2O <=> Deoxyuridine + Ammonia (R02485, EC 3.5.4.5). Catalysed by cytidine deaminase: B6F84_07225.
  beta-D-Fructose 6-phosphate <=> alpha-D-Glucose 6-phosphate. alpha-D-Glucose 6-phosphate <=> beta-D-Fructose 6-phosphate (R02740, EC 5.3.1.9). Catalysed by glucose/mannose-6-phosphate isomerase: B6F84_06125.
  2-Deoxy-D-ribose 5-phosphate <=> Deoxyribose. 2-Deoxy-D-ribose 5-phosphate + ADP <=> Deoxyribose + ATP (R02750, EC 2.7.1.15). Catalysed by ribokinase: B6F84_02910, B6F84_09340.
  3-Oxoacyl-[acyl-carrier protein] <=> (3R)-3-Hydroxyacyl-[acyl-carrier protein]. (3R)-3-Hydroxyacyl-[acyl-carrier protein] + NADP+ <=> 3-Oxoacyl-[acyl-carrier protein] + NADPH + H+ (R02767, EC 1.1.1.100). Catalysed by 3-oxoacyl-[acyl-carrier protein] reductase: fabG, B6F84_05490, B6F84_06160, B6F84_11590.
  XTP <=> Xanthosine 5'-phosphate. XTP + H2O <=> Xanthosine 5'-phosphate + Diphosphate (R02720, EC 3.6.1.66). Catalysed by XTP/dITP diphosphohydrolase: B6F84_06920.
  Vinylacetyl-CoA <=> Crotonoyl-CoA (R03031, EC 5.3.3.3). Catalysed by 4-hydroxybutyryl-CoA dehydratase / vinylacetyl-CoA-Delta-isomerase: B6F84_01555, B6F84_05320.
  O-Acetyl-L-homoserine <=> L-Cystathionine. O-Acetyl-L-homoserine + L-Cysteine <=> L-Cystathionine + Acetate (R03217, EC 2.5.1.48). Catalysed by cystathionine gamma-synthase: B6F84_03270.
  3-Hydroxyphenylacetate <=> 3,4-Dihydroxyphenylacetate. 3-Hydroxyphenylacetate + Oxygen + NADH + H+ <=> 3,4-Dihydroxyphenylacetate + NAD+ + H2O (R03299, EC 1.14.14.9). Catalysed by 4-hydroxyphenylacetate 3-monooxygenase: B6F84_05385.
  Cyanate <=> Carbamate. Cyanate + H+ + HCO3- <=> CO2 + Carbamate (R03546, EC 4.2.1.104). Catalysed by cyanate lyase: B6F84_04590.
  Carbamate <=> Carbamoyl phosphate. ATP + Carbamate <=> ADP + Carbamoyl phosphate (R01395, EC 6.3.5.5). Catalysed by carbamoyl-phosphate synthase large subunit: B6F84_09600; carbamoyl-phosphate synthase small subunit: B6F84_09605.
  L-Selenocysteine <=> L-Alanine + Hydrogen selenide. L-Selenocysteine + Reduced acceptor <=> Hydrogen selenide + L-Alanine + Acceptor (R03599, EC 4.4.1.16). Catalysed by cysteine desulfurase / selenocysteine lyase: B6F84_02640.
  Phylloquinone <=> Phylloquinol. Phylloquinone + NADH + H+ <=> Phylloquinol + NAD+ (R03816, EC 1.6.5.2). Catalysed by NAD(P)H dehydrogenase (quinone): B6F84_12705.
  Glutaminyl-tRNA <=> L-Glutamyl-tRNA(Gln). Glutaminyl-tRNA + L-Glutamate + Orthophosphate + ADP <=> L-Glutamyl-tRNA(Gln) + L-Glutamine + ATP + H2O (R03905, EC 6.3.5.7). Catalysed by aspartyl-tRNA(Asn)/glutamyl-tRNA(Gln) amidotransferase subunit A: B6F84_02435, B6F84_11480; aspartyl-tRNA(Asn)/glutamyl-tRNA(Gln) amidotransferase subunit B: B6F84_07230; aspartyl-tRNA(Asn)/glutamyl-tRNA(Gln) amidotransferase subunit C: B6F84_11485; glutamyl-tRNA(Gln) amidotransferase subunit E: B6F84_11380; glutamyl-tRNA(Gln) amidotransferase subunit D: B6F84_11385.
  2-Hydroxyglutarate <=> 2-Hydroxyglutaryl-CoA. Acetyl-CoA + 2-Hydroxyglutarate <=> Acetate + 2-Hydroxyglutaryl-CoA (R04000, EC 2.8.3.12). Catalysed by glutaconate CoA-transferase, subunit A: B6F84_08450; glutaconate CoA-transferase, subunit B: B6F84_08455.
  3-Hydroxyisovaleryl-CoA <=> 3-Methylcrotonyl-CoA. 3-Hydroxyisovaleryl-CoA <=> 3-Methylcrotonyl-CoA + H2O (R04137, EC 4.2.1.17). Catalysed by enoyl-CoA hydratase: B6F84_00550.
  (2S,3S)-3-Hydroxy-2-methylbutanoyl-CoA <=> 2-Methylbut-2-enoyl-CoA. (2S,3S)-3-Hydroxy-2-methylbutanoyl-CoA <=> 2-Methylbut-2-enoyl-CoA + H2O (R04204, EC 4.2.1.17). Catalysed by enoyl-CoA hydratase: B6F84_00550.
  Phenylpropanoate <=> cis-3-(Carboxy-ethyl)-3,5-cyclo-hexadiene-1,2-diol. Phenylpropanoate + Oxygen + NADH + H+ <=> cis-3-(Carboxy-ethyl)-3,5-cyclo-hexadiene-1,2-diol + NAD+ (R06782, EC 1.14.12.19). Catalysed by 3-phenylpropionate/trans-cinnamate dioxygenase ferredoxin reductase component: B6F84_00775, B6F84_05290; 3-phenylpropionate/trans-cinnamate dioxygenase ferredoxin component: B6F84_04115.
  L-Selenocysteine <=> L-Selenocystathionine. O-Phosphorylhomoserine + L-Selenocysteine <=> L-Selenocystathionine + Orthophosphate (R04944, EC 2.5.1.48). Catalysed by cystathionine gamma-synthase: B6F84_03270.
  Selenohomocysteine <=> L-Selenomethionine. Selenohomocysteine + 5-Methyltetrahydropteroyltri-L-glutamate <=> L-Selenomethionine + Tetrahydropteroyltri-L-glutamate (R09365, EC 2.1.1.14). Catalysed by 5-methyltetrahydropteroyltriglutamate--homocysteine methyltransferase: B6F84_07030, B6F84_07035.
  L-Selenomethionine <=> Selenomethionyl-tRNA(Met). ATP + L-Selenomethionine + tRNA(Met) <=> AMP + Diphosphate + Selenomethionyl-tRNA(Met) (R04773, EC 6.1.1.10). Catalysed by methionyl-tRNA synthetase: B6F84_09985.
  L-Selenocysteine <=> L-Selenocystathionine. O-Succinyl-L-homoserine + L-Selenocysteine <=> L-Selenocystathionine + Succinate (R04946, EC 2.5.1.48). Catalysed by cystathionine gamma-synthase: B6F84_03270.
  trans-3-Chloroallyl aldehyde <=> trans-3-Chloro-2-propene-1-ol. trans-3-Chloro-2-propene-1-ol + NAD+ <=> trans-3-Chloroallyl aldehyde + NADH + H+ (R05233, EC 1.1.1.1). Catalysed by alcohol dehydrogenase, propanol-preferring: B6F84_00515, B6F84_00780.
  cis-3-Chloroallyl aldehyde <=> cis-3-Chloro-2-propene-1-ol. cis-3-Chloro-2-propene-1-ol + NAD+ <=> cis-3-Chloroallyl aldehyde + NADH + H+ (R05234, EC 1.1.1.1). Catalysed by alcohol dehydrogenase, propanol-preferring: B6F84_00515, B6F84_00780.
  2-Chloromaleylacetate <=> 2-Maleylacetate. 2-Chloromaleylacetate + NADH <=> 2-Maleylacetate + NAD+ + Cl- (R05355, EC 1.3.1.32). Catalysed by maleylacetate reductase: B6F84_05205.
  cis-2-Chloro-4-carboxymethylenebut-2-en-1,4-olide <=> 2-Chloromaleylacetate. cis-2-Chloro-4-carboxymethylenebut-2-en-1,4-olide + H2O <=> 2-Chloromaleylacetate (R05511, EC 3.1.1.45). Catalysed by carboxymethylenebutenolidase: B6F84_05640.
  Cobalt-precorrin 3 <=> Cobalt-precorrin 4. Cobalt-precorrin 3 + S-Adenosyl-L-methionine <=> Cobalt-precorrin 4 + S-Adenosyl-L-homocysteine (R05809, EC 2.1.1.131). Catalysed by precorrin-3B C17-methyltransferase / cobalt-factor III methyltransferase: B6F84_01200.
  (R)-Lipoate <=> Lipoyl-AMP. ATP + (R)-Lipoate <=> Diphosphate + Lipoyl-AMP (R07770, EC 6.3.1.20). Catalysed by lipoate---protein ligase: B6F84_00365, B6F84_12635, B6F84_12640, B6F84_12690.
  4-Fluoromuconolactone <=> 2-Maleylacetate. 4-Fluoromuconolactone + H2O <=> 2-Maleylacetate + Hydrofluoric acid (R08121, EC 3.1.1.45). Catalysed by carboxymethylenebutenolidase: B6F84_05640.
  (R)-Lipoate <=> Enzyme N6-(lipoyl)lysine. ATP + (R)-Lipoate + [Lipoyl-carrier protein]-L-lysine <=> Protein N6-(lipoyl)lysine + AMP + Diphosphate (R11143, EC 6.3.1.20). Catalysed by lipoate---protein ligase: B6F84_00365, B6F84_12635, B6F84_12640, B6F84_12690.
  (R)-Lipoate <=> Lipoylprotein. ATP + (R)-Lipoate + Glycine cleavage system H <=> Lipoylprotein + AMP + Diphosphate (R12433, EC 6.3.1.20). Catalysed by lipoate---protein ligase: B6F84_00365, B6F84_12635, B6F84_12640, B6F84_12690.
  Dihydrolipoate <=> Dihydrolipoyl-AMP. ATP + Dihydrolipoate <=> Dihydrolipoyl-AMP + Diphosphate (R12434). Catalysed by lipoate---protein ligase: B6F84_00365, B6F84_12635, B6F84_12640, B6F84_12690.

Other genes on the map
  B6F84_03420: plasma-membrane proton-efflux P-type ATPase [K01535; EC 7.1.2.1]
  B6F84_09965: ATP synthase subunit A [K02117; EC 7.1.2.2, 7.2.2.1]
  B6F84_09960: V-type ATP synthase subunit B [K02118]
  B6F84_09955: V-type ATP synthase subunit D [K02120]
  B6F84_09970: hypothetical protein [K02121]
  B6F84_09975: V-type ATP synthase subunit F [K02122]
  B6F84_09980: V-type ATP synthase subunit I [K02123]
  B6F84_09950: V-type ATP synthase subunit K [K02124]
  B6F84_05600: quinol oxidase [K02275; EC 7.1.1.9]
  B6F84_03660: quinol oxidase [K16936; EC 1.8.5.2]
  B6F84_04265: Aa3-type terminal oxidase [K16936; EC 1.8.5.2]
  B6F84_03655: quinol oxidase [K16937; EC 1.8.5.2]
  B6F84_04270: TQO small subunit DoxD [K16937; EC 1.8.5.2]
  B6F84_01295: cytochrome B [K24008]
  B6F84_01145: cytochrome B6 [K24009; EC 7.1.1.4]
  B6F84_01300: cytochrome B6 [K24009; EC 7.1.1.4]
  B6F84_04040: cytochrome B6 [K24009; EC 7.1.1.4]
  B6F84_05705: hypothetical protein [K24009; EC 7.1.1.4]
  B6F84_01305: quinol oxidase subunit 2 [K24010; EC 7.1.1.4]
  B6F84_04035: quinol oxidase subunit 2 [K24010; EC 7.1.1.4]

Modules complete in this genome
  Shikimate pathway, phosphoenolpyruvate + erythrose-4P => chorismate (M00022)
  Tryptophan biosynthesis, chorismate => tryptophan (M00023)
  C10-C20 isoprenoid biosynthesis, bacteria (M00364)
  C10-C20 isoprenoid biosynthesis, archaea (M00365)
  Lysine biosynthesis, mediated by LysW, 2-aminoadipate => lysine (M00031)
  Adenine ribonucleotide biosynthesis, IMP => ADP,ATP (M00049)
  De novo pyrimidine biosynthesis, glutamine (+ PRPP) => UMP (M00051)
  Pyrimidine ribonucleotide biosynthesis, UMP => UDP/UTP,CDP/CTP (M00052)
  Non-phosphorylative Entner-Doudoroff pathway, gluconate/galactonate => glycerate (M00309)
  Deoxyribonucleotide biosynthesis, ADP/GDP/CDP/UDP => dATP/dGTP/dCTP/dUTP (M00053)
  beta-Oxidation, acyl-CoA synthesis (M00086)
  Succinate dehydrogenase, prokaryotes (M00149)
  Citrate cycle, first carbon oxidation, oxaloacetate => 2-oxoglutarate (M00010)
  Citrate cycle, second carbon oxidation, 2-oxoglutarate => oxaloacetate (M00011)
  Glycolysis, core module involving three-carbon compounds (M00002)
  Gluconeogenesis, oxaloacetate => fructose-6P (M00003)
  PRPP biosynthesis, ribose-5P => PRPP (M00005)
  Hydroxypropionate-hydroxybutylate cycle (M00375)
  Citrate cycle (TCA cycle, Krebs cycle) (M00009)
  Threonine biosynthesis, aspartate => homoserine => threonine (M00018)
  C5 isoprenoid biosynthesis, mevalonate pathway (M00095)
  Lycopene biosynthesis, geranylgeranyl-PP => lycopene (M00097)
  Propanoyl-CoA metabolism, propanoyl-CoA => succinyl-CoA (M00741)
  Ornithine biosynthesis, mediated by LysW, glutamate => ornithine (M00763)
  Glycine cleavage system (M00621)
  Assimilatory nitrate reduction, nitrate => ammonia (M00531)
  Pentose phosphate pathway, archaea, fructose-6P => ribose-5P (M00580)
  Leucine biosynthesis, 2-oxoisovalerate => 2-oxoisocaproate (M00432)
  CAM (Crassulacean acid metabolism), dark (M00168)
  Pyruvate oxidation, pyruvate => acetyl-CoA (M00307)
  Arginine biosynthesis, ornithine => arginine (M00844)
  dTDP-L-Rha biosynthesis, Glc-1P => dTDP-L-Rha (M00793)
  Molybdenum cofactor biosynthesis, GTP => molybdenum cofactor (M00880)
  UDP-GlcNAc biosynthesis, prokaryotes, Fru-6P => UDP-GlcNAc (M00909)
  Pyridoxal phosphate biosynthesis, R5P + glyceraldehyde-3P + glutamine => pyridoxal-P (M00916)
  Thiamine biosynthesis, archaea, AIR (+ NAD+) => TMP/TPP (M00896)
  Sulfur oxidation, tetrathionate intermediate (S4I) pathway, thiosulfate => sulfur + sulfate + thiosulfate (M00984)
  UDP-GalNAc biosynthesis, Fru-6P => UDP-GalNAc (M01002)
  Methylcitrate cycle (M00982)
  GDP-Man biosynthesis, Fru-6P => GDP-Man (M01000)
  Sulfur reduction, sulfur => sulfide (M00986)

Related pathways
  Glycolysis / Gluconeogenesis; Citrate cycle (TCA cycle); Pentose phosphate pathway; Pentose and glucuronate interconversions; Fructose and mannose metabolism; Galactose metabolism; Ascorbate and aldarate metabolism; Fatty acid biosynthesis; Fatty acid degradation; Ubiquinone and other terpenoid-quinone biosynthesis; Oxidative phosphorylation; Arginine biosynthesis; Purine metabolism; Pyrimidine metabolism; Alanine, aspartate and glutamate metabolism; Glycine, serine and threonine metabolism; Monobactam biosynthesis; Cysteine and methionine metabolism; Valine, leucine and isoleucine degradation; Valine, leucine and isoleucine biosynthesis; Lysine biosynthesis; Lysine degradation; Arginine and proline metabolism; Histidine metabolism; Tyrosine metabolism; Phenylalanine metabolism; Chlorocyclohexane and chlorobenzene degradation; Benzoate degradation; Fluorobenzoate degradation; Tryptophan metabolism; Phenylalanine, tyrosine and tryptophan biosynthesis; Novobiocin biosynthesis; beta-Alanine metabolism; Taurine and hypotaurine metabolism; Selenocompound metabolism; Cyanoamino acid metabolism; D-Amino acid metabolism; Glutathione metabolism; Starch and sucrose metabolism; Other glycan degradation; Amino sugar and nucleotide sugar metabolism; Streptomycin biosynthesis; Polyketide sugar unit biosynthesis; Acarbose and validamycin biosynthesis; Teichoic acid biosynthesis; Glycerolipid metabolism; Inositol phosphate metabolism; Glycerophospholipid metabolism; alpha-Linolenic acid metabolism; Sphingolipid metabolism; Pyruvate metabolism; Toluene degradation; Chloroalkane and chloroalkene degradation; Naphthalene degradation; Aminobenzoate degradation; Glyoxylate and dicarboxylate metabolism; Nitrotoluene degradation; Propanoate metabolism; Butanoate metabolism; C5-Branched dibasic acid metabolism; One carbon pool by folate; Methane metabolism; Carbon fixation by Calvin cycle; Other carbon fixation pathways; Thiamine metabolism; Riboflavin metabolism; Vitamin B6 metabolism; Nicotinate and nicotinamide metabolism; Pantothenate and CoA biosynthesis; Biotin metabolism; Lipoic acid metabolism; Folate biosynthesis; Porphyrin metabolism; Terpenoid backbone biosynthesis; Carotenoid biosynthesis; Pinene, camphor and geraniol degradation; Nitrogen metabolism; Sulfur metabolism
